Phenylalanine metabolism in Aliivibrio salmonicida
Subsystem of Aliivibrio_salmonicida_A_NWS_MAG_00012_testmultiplegenomes (TheMEMOLab/SalmonMicrobialGenomeAtlas_SMGA), a genome-scale metabolic model of Aliivibrio salmonicida. It holds 12 reactions and 16 genes.

1. L-Arogenate hydro-lyase, EC 4.2.1.51, 4.2.1.91
   L-Arogenate + proton → Carbon dioxide + Water + L-phenylalanine  (cytosol)
   Genes: Aliivibrio_salmonicida_A_NWS_MAG_00012__testmultiplegenomes.RAST.CDS.813

2. Phenylalanine Transaminase, EC 2.6.1.1, 2.6.1.5, 2.6.1.57
   2-Oxoglutarate + L-phenylalanine ⇌ L-glutamate + keto-phenylpyruvate  (cytosol)
   Genes: Aliivibrio_salmonicida_A_NWS_MAG_00012__testmultiplegenomes.RAST.CDS.1087 or Aliivibrio_salmonicida_A_NWS_MAG_00012__testmultiplegenomes.RAST.CDS.2373 or Aliivibrio_salmonicida_A_NWS_MAG_00012__testmultiplegenomes.RAST.CDS.527 or Aliivibrio_salmonicida_A_NWS_MAG_00012__testmultiplegenomes.RAST.CDS.486

3. 3-deoxy-D-arabino-heptulosonate 7-phosphate synthetase, EC 2.5.1.54
   D-Erythrose 4-phosphate + Water + Phosphoenolpyruvate → 2-Dehydro-3-deoxy-D-arabino-heptonate 7-phosphate + hydrogenphosphate  (cytosol)
   Genes: Aliivibrio_salmonicida_A_NWS_MAG_00012__testmultiplegenomes.RAST.CDS.1668 or Aliivibrio_salmonicida_A_NWS_MAG_00012__testmultiplegenomes.RAST.CDS.1791

4. 3-dehydroquinate synthase, EC 4.2.3.4
   2-Dehydro-3-deoxy-D-arabino-heptonate 7-phosphate → 3-Dehydroquinate + hydrogenphosphate  (cytosol)
   Genes: Aliivibrio_salmonicida_A_NWS_MAG_00012__testmultiplegenomes.RAST.CDS.68

5. 3-dehydroquinate dehydratase, irreversible, EC 4.2.1.10
   3-Dehydroquinate → 3-Dehydroshikimate + Water  (cytosol)
   Genes: Aliivibrio_salmonicida_A_NWS_MAG_00012__testmultiplegenomes.RAST.CDS.2429

6. shikimate dehydrogenase, EC 1.1.1.25, 1.1.1.282
   3-Dehydroshikimate + proton + Nicotinamide adenine dinucleotide phosphate - reduced ⇌ Nicotinamide adenine dinucleotide phosphate + Shikimate  (cytosol)
   Genes: Aliivibrio_salmonicida_A_NWS_MAG_00012__testmultiplegenomes.RAST.CDS.2580

7. shikimate kinase, EC 2.7.1.71
   ATP + Shikimate → ADP + proton + Shikimate 5-phosphate  (cytosol)
   Genes: Aliivibrio_salmonicida_A_NWS_MAG_00012__testmultiplegenomes.RAST.CDS.67

8. 3-phosphoshikimate 1-carboxyvinyltransferase, EC 2.5.1.19
   Phosphoenolpyruvate + Shikimate 5-phosphate ⇌ 5-O-(1-Carboxyvinyl)-3-phosphoshikimate + hydrogenphosphate  (cytosol)
   Genes: Aliivibrio_salmonicida_A_NWS_MAG_00012__testmultiplegenomes.RAST.CDS.1667 or Aliivibrio_salmonicida_A_NWS_MAG_00012__testmultiplegenomes.RAST.CDS.2727

9. chorismate synthase, EC 4.2.3.5
   5-O-(1-Carboxyvinyl)-3-phosphoshikimate → chorismate + hydrogenphosphate  (cytosol)
   Genes: Aliivibrio_salmonicida_A_NWS_MAG_00012__testmultiplegenomes.RAST.CDS.28

10. chorismate mutase, EC 5.4.99.5
   chorismate → Prephenate  (cytosol)
   Genes: (Aliivibrio_salmonicida_A_NWS_MAG_00012__testmultiplegenomes.RAST.CDS.1667 or Aliivibrio_salmonicida_A_NWS_MAG_00012__testmultiplegenomes.RAST.CDS.1660) or (Aliivibrio_salmonicida_A_NWS_MAG_00012__testmultiplegenomes.RAST.CDS.1660 or Aliivibrio_salmonicida_A_NWS_MAG_00012__testmultiplegenomes.RAST.CDS.813)

11. prephenate dehydratase, EC 4.2.1.51, 4.2.1.91
   proton + Prephenate → Carbon dioxide + Water + keto-phenylpyruvate  (cytosol)
   Genes: (Aliivibrio_salmonicida_A_NWS_MAG_00012__testmultiplegenomes.RAST.CDS.1660 or Aliivibrio_salmonicida_A_NWS_MAG_00012__testmultiplegenomes.RAST.CDS.1667) or (Aliivibrio_salmonicida_A_NWS_MAG_00012__testmultiplegenomes.RAST.CDS.813 or Aliivibrio_salmonicida_A_NWS_MAG_00012__testmultiplegenomes.RAST.CDS.1660)

12. 2-oxopent-4-enoate hydratase, EC 4.2.1.80
   Water + 2-Oxopent-4-enoate → 4-Hydroxy-2-oxopentanoate  (cytosol)
   Genes: Aliivibrio_salmonicida_A_NWS_MAG_00012__testmultiplegenomes.RAST.CDS.2928